tarmodelspmobe (hongzhonglu/AlphaGEM): Arginine biosynthesis
Organism: an organism or community that the file does not name
9 reactions and 12 genes.

1. N-acteylglutamate synthase, EC 2.3.1.1, 2.3.1.35
   acetyl-CoA + L-glutamate <=> coenzyme A + H+ + N-acetyl-L-glutamate  (mitochondrion)
   Genes: O94330 or O94346

2. acetylglutamate kinase, EC 1.2.1.38, 2.7.2.8
   ATP + N-acetyl-L-glutamate => ADP + N-acetyl-L-gamma-glutamyl phosphate  (mitochondrion)
   Genes: P31318

3. N-acetyl-g-glutamyl-phosphate reductase, EC 1.2.1.38, 2.7.2.8
   H+ + N-acetyl-L-gamma-glutamyl phosphate + NADPH => 2-acetamido-5-oxopentanoate + NADP(+) + phosphate  (mitochondrion)
   Genes: P31318

4. acteylornithine transaminase, EC 2.6.1.11
   2-acetamido-5-oxopentanoate + L-glutamate => 2-oxoglutarate + N(2)-acetyl-L-ornithine  (mitochondrion)
   Genes: O94492 or O74548

5. ornithine transacetylase, EC 2.3.1.1, 2.3.1.35
   L-glutamate + N(2)-acetyl-L-ornithine => N-acetyl-L-glutamate + ornithine  (mitochondrion)
   Genes: O94346

6. arginase, EC 3.5.3.1
   H2O + L-arginine => ornithine + urea  (cytosol)
   Genes: Q10066 or P37818

7. ornithine carbamoyltransferase, EC 2.1.3.3
   carbamoyl phosphate + ornithine => H+ + L-citrulline + phosphate  (cytosol)
   Genes: P31317

8. argininosuccinate synthase, EC 6.3.4.5
   ATP + L-aspartate + L-citrulline <=> (N(omega)-L-arginino)succinic acid + AMP + diphosphate + H+  (cytosol)
   Genes: O94354
   Evidence: PMID 35347
   Note: MetaNetX ID curated (PR #220)

9. argininosuccinate lyase, EC 4.3.2.1
   (N(omega)-L-arginino)succinic acid <=> fumarate + L-arginine  (cytosol)
   Genes: P50514 or O42889 or P40369
   Note: MetaNetX ID curated (PR #220)

Genes: P31318, O94492, O74548, Q10066, P37818, P50514, O42889, P40369, O94354, O94330, O94346, P31317